Model Exported from COBRA Toolbox (emilpaulitz/PCM): MetaCyc:L-arginine biosynthesis II (acetyl cycle)
Organism: Arabidopsis thaliana
10 reactions and 32 genes.

1. 2-(Nomega-L-arginino)succinate arginine-lyase (fumarate-forming) (R01086), EC 4.3.2.1
   N-(L-Arginino)succinate <=> L-Arginine + 2 H+, proton + Fumarate  (chloroplast)
   Genes: LOC107783840 or lcl_NW_015805976.1_prot_XP_016494162.1_8602
   Rhea 24020, 24021; KEGG R01086; MetaNetX MNXR138059

2. N2-Acetyl-L-ornithine:L-glutamate N-acetyltransferase (R02282), EC 2.3.1.35
   Glutamate + H+, proton + N-Acetylornithine => L-Ornithine + N-Acetyl-L-glutamate  (chloroplast)
   Genes: LOC107783830 or LOC107799701
   Rhea 15349, 15350; KEGG R02282; MetaNetX MNXR102221

3. Carbamoyl-phosphate:L-ornithine carbamoyltransferase (R01398), EC 2.1.3.3
   L-Ornithine + Carbamoyl phosphate <=> Orthophosphate + L-Citrulline  (chloroplast)
   Genes: LOC107786954 or LOC107799727 or LOC107819553 or LOC107822172
   Rhea 19513, 19514; KEGG R01398; MetaNetX MNXR102137

4. L-Citrulline:L-aspartate ligase (AMP-forming) (R01954), EC 6.3.4.5
   Adenosine 5-triphosphate + Aspartate + L-Citrulline => Diphosphate, Pyrophosphate + Adenosine 5-monophosphate + N-(L-Arginino)succinate  (chloroplast)
   Genes: lcl_NW_015911670.1_prot_XP_016461698.1_54993
   Rhea 10932, 10933; KEGG R01954; MetaNetX MNXR138060

5. ATP:N-acetyl-L-glutamate 5-phosphotransferase (R02649), EC 2.7.2.8
   Adenosine 5-triphosphate + H+, proton + N-Acetyl-L-glutamate <=> Adenosine 5-diphosphate + N-Acetyl-L-glutamate 5-phosphate  (chloroplast)
   Genes: LOC107803486 or LOC107816907
   Rhea 14629, 14630; KEGG R02649; MetaNetX MNXR95256

6. N-acetyl-L-glutamate-5-semialdehyde:NADP+ 5-oxidoreductase (phosphrylating) (R03443), EC 1.2.1.38
   NADP+ + Orthophosphate + H+, proton + N-Acetyl-L-glutamate 5-semialdehyde <=> NADPH + N-Acetyl-L-glutamate 5-phosphate  (chloroplast)
   Genes: LOC107766214 or LOC107782621
   Rhea 21588, 21589; KEGG R03443; MetaNetX MNXR95530

7. acetyl-CoA:L-glutamate N-acetyltransferase (R00259), EC 2.3.1.1
   [FA0705] CoA 2:0 [Acetyl coenzyme A] + Glutamate + H+, proton <=> CoA + N-Acetyl-L-glutamate  (chloroplast)
   Genes: AT2G37500 [At2g37500] or NAGS2 [At4g37670] or NAGS1 [At2g22910]
   Rhea 24292, 24293; KEGG R00259; MetaNetX MNXR190531

8. N2-Acetyl-L-ornithine:2-oxoglutarate aminotransferase (R02283), EC 2.6.1.11
   alpha-Ketoglutarate, 2-Oxoglutarate + H+, proton + N-Acetylornithine <=> Glutamate + N-Acetyl-L-glutamate 5-semialdehyde  (chloroplast)
   Genes: LOC107788032 or LOC107817050
   Rhea 18049, 18050; KEGG R02283; MetaNetX MNXR95388

9. Gln synthetase (GlnS_h), EC 6.3.1.2
   Adenosine 5-triphosphate + Ammonia + Glutamate => Adenosine 5-diphosphate + Orthophosphate + Glutamine + H+, proton  (chloroplast)
   Genes: LOC107766022 or LOC107802035 or lcl_NW_015841501.1_prot_XP_016507986.1_21057 or lcl_NW_015847346.1_prot_XP_016510022.1_22906 or lcl_NW_015886098.1_prot_XP_016440217.1_35696 or lcl_NW_015903434.1_prot_XP_016453497.1_47617 or lcl_NW_015916633.1_prot_XP_016466322.1_59186 or lcl_NW_015922475.1_prot_XP_016471235.1_63600 or lcl_NW_015934996.1_prot_XP_016480955.1_72348 or lcl_NW_015943849.1_prot_XP_016486815.1_77618 or lcl_NW_015943849.1_prot_XP_016486817.1_77619
   Rhea 16169, 16170; KEGG R00253; MetaNetX MNXR100024

10. CBP synthase (CBPS_h), EC 6.3.5.5
   H2O, water + 2 Adenosine 5-triphosphate + Glutamine + Bicarbonate => 2 Adenosine 5-diphosphate + Orthophosphate + Glutamate + 2 H+, proton + Carbamoyl phosphate  (chloroplast)
   Genes: (lcl_NW_015833728.1_prot_XP_016505383.1_18728 or lcl_NW_015912380.1_prot_XP_016462461.1_55690) and CARA [At3g27740]
   Rhea 18633, 18634; KEGG R00575; MetaNetX MNXR96485